One subsystem of KBase model GCF_000803645.1, a genome-scale metabolic model of Sphingopyxis fribergensis: 9 reactions and 11 genes.
The model file names no subsystems; reactions are grouped by the subsystem or pathway that their identifiers have in BiGG, VMH, KEGG or MetaCyc, so a group may be only a fragment of its pathway.

1. acetyl-CoA:3-methyl-2-oxobutanoate C-acetyltransferase (thioester-hydrolysing, carboxymethyl-forming), EC 2.3.3.13, 4.1.3.12
   H2O + Acetyl-CoA + 3-Methyl-2-oxobutanoate → CoA + H+ + 2-Isopropylmalate  (cytosol)
   Genes: SKP52_RS12025

2. 2-Isopropylmalate hydro-lyase, EC 4.2.1.33
   2-Isopropylmalate ⇌ H2O + 2-Isopropylmaleate  (cytosol)
   Genes: (SKP52_RS05915 and SKP52_RS17165) or (SKP52_RS05910 and SKP52_RS17160) or (SKP52_RS05915 and SKP52_RS17160 and SKP52_RS05910 and SKP52_RS17165)

3. 3-Isopropylmalate hydro-lyase, EC 4.2.1.33
   3-Isopropylmalate ⇌ H2O + 2-Isopropylmaleate  (cytosol)
   Genes: (SKP52_RS05915 and SKP52_RS17165) or (SKP52_RS05910 and SKP52_RS17160) or (SKP52_RS05910 and SKP52_RS17160 and SKP52_RS17165 and SKP52_RS05915)

4. (S)-2-Aceto-2-hydroxybutanoate:NADP+ oxidoreductase (isomerizing), EC 1.1.1.86, 5.4.99.3
   2-Aceto-2-hydroxybutanoate ⇌ (R)-3-Hydroxy-3-methyl-2-oxopentanoate  (cytosol)
   Genes: SKP52_RS11965

5. (R)-2,3-Dihydroxy-3-methylpentanoate:NADP+ oxidoreductase (isomerizing), EC 1.1.1.86
   NADP + 2,3-Dihydroxy-3-methylvalerate ⇌ NADPH + H+ + (R)-3-Hydroxy-3-methyl-2-oxopentanoate  (cytosol)
   Genes: SKP52_RS11965

6. 3-Isopropylmalate:NAD+ oxidoreductase, EC 1.1.1.85
   NAD + 3-Isopropylmalate ⇌ NADH + H+ + 2-isopropyl-3-oxosuccinate  (cytosol)
   Genes: SKP52_RS09635

7. L-Isoleucine:NAD+ oxidoreductase(deaminating), EC 1.4.1.9
   H2O + NAD + L-Isoleucine ⇌ NADH + NH3 + H+ + 3MOP  (cytosol)
   Genes: SKP52_RS12170 and SKP52_RS15225

8. (R)-2,3-Dihydroxy-3-methylpentanoate hydro-lyase, EC 4.2.1.9
   2,3-Dihydroxy-3-methylvalerate → H2O + 3MOP  (cytosol)
   Genes: SKP52_RS01870 and SKP52_RS08960

9. (R)-2,3-Dihydroxy-3-methylbutanoate:NADP+ oxidoreductase (isomerizing), EC 1.1.1.86
   NADP + 2,3-Dihydroxy-isovalerate ⇌ NADPH + H+ + 2-Oxo-3-hydroxyisovalerate  (cytosol)
   Genes: SKP52_RS11965

Genes: SKP52_RS12025, SKP52_RS11965, SKP52_RS05915, SKP52_RS17165, SKP52_RS05910, SKP52_RS17160, SKP52_RS09635, SKP52_RS12170, SKP52_RS15225, SKP52_RS01870, SKP52_RS08960

Subsystem: Valine, leucine and isoleucine biosynthesis